Pathway: Metabolic pathways - Pelagibacterium flavum (part 3 of 7)
KEGG pathway pem01100
Organism: Pelagibacterium flavum (Prokaryotes > Bacteria > Alphaproteobacteria > Pelagibacterium)
The steps and any description are KEGG's general ones. This genome's genes are matched to them by orthology.

beta-Oxidation (module M00087, partly present)
18. trans-Oct-2-enoyl-CoA <=> (S)-3-Hydroxyoctanoyl-CoA. (S)-3-Hydroxyoctanoyl-CoA <=> trans-Oct-2-enoyl-CoA + H2O (R04746, EC 4.2.1.17). Catalysed by 3-hydroxyacyl-CoA dehydrogenase / enoyl-CoA hydratase / 3-hydroxybutyryl-CoA epimerase: OF122_04180.
19. (S)-3-Hydroxyoctanoyl-CoA <=> 3-Oxooctanoyl-CoA. (S)-3-Hydroxyoctanoyl-CoA + NAD+ <=> 3-Oxooctanoyl-CoA + NADH + H+ (R04745, EC 1.1.1.35). Catalysed by 3-hydroxyacyl-CoA dehydrogenase / enoyl-CoA hydratase / 3-hydroxybutyryl-CoA epimerase: OF122_04180.
20. 3-Oxooctanoyl-CoA <=> Hexanoyl-CoA + Acetyl-CoA. Reaction R04747. No gene is listed for this step.
21. Hexanoyl-CoA <=> trans-Hex-2-enoyl-CoA. Hexanoyl-CoA + FAD <=> trans-Hex-2-enoyl-CoA + FADH2 (R04751, EC 1.3.99.-). Catalysed by acyl-CoA dehydrogenase: OF122_04175.
22. trans-Hex-2-enoyl-CoA <=> (S)-Hydroxyhexanoyl-CoA. (S)-Hydroxyhexanoyl-CoA <=> trans-Hex-2-enoyl-CoA + H2O (R04749, EC 4.2.1.17). Catalysed by 3-hydroxyacyl-CoA dehydrogenase / enoyl-CoA hydratase / 3-hydroxybutyryl-CoA epimerase: OF122_04180.
23. (S)-Hydroxyhexanoyl-CoA <=> 3-Oxohexanoyl-CoA. (S)-Hydroxyhexanoyl-CoA + NAD+ <=> 3-Oxohexanoyl-CoA + NADH + H+ (R04748, EC 1.1.1.35). Catalysed by 3-hydroxyacyl-CoA dehydrogenase / enoyl-CoA hydratase / 3-hydroxybutyryl-CoA epimerase: OF122_04180.
24. 3-Oxohexanoyl-CoA <=> Butanoyl-CoA + Acetyl-CoA. Acetyl-CoA + Butanoyl-CoA <=> CoA + 3-Oxohexanoyl-CoA (R01177, EC 2.3.1.9). Catalysed by acetyl-CoA C-acetyltransferase: OF122_04185, OF122_05235, OF122_05270.
25. Butanoyl-CoA <=> Crotonoyl-CoA. Butanoyl-CoA + FAD <=> FADH2 + Crotonoyl-CoA (R01175, EC 1.3.99.-). Catalysed by acyl-CoA dehydrogenase: OF122_04175.
26. Crotonoyl-CoA <=> (S)-3-Hydroxybutanoyl-CoA. (S)-3-Hydroxybutanoyl-CoA <=> Crotonoyl-CoA + H2O (R03026, EC 4.2.1.17). Catalysed by 3-hydroxyacyl-CoA dehydrogenase / enoyl-CoA hydratase / 3-hydroxybutyryl-CoA epimerase: OF122_04180.
27. (S)-3-Hydroxybutanoyl-CoA <=> Acetoacetyl-CoA. (S)-3-Hydroxybutanoyl-CoA + NAD+ <=> Acetoacetyl-CoA + NADH + H+ (R01975, EC 1.1.1.35). Catalysed by 3-hydroxyacyl-CoA dehydrogenase / enoyl-CoA hydratase / 3-hydroxybutyryl-CoA epimerase: OF122_04180.
28. Acetoacetyl-CoA <=> Acetyl-CoA. 2 Acetyl-CoA <=> CoA + Acetoacetyl-CoA (R00238, EC 2.3.1.9). Catalysed by acetyl-CoA C-acetyltransferase: OF122_04185, OF122_05235, OF122_05270.

Reductive pentose phosphate cycle (Calvin cycle) (module M00165, partly present)
1. CO2 + D-Ribulose 1,5-bisphosphate <=> 3-Phospho-D-glycerate. Reaction R00024. No gene is listed for this step.
2. 3-Phospho-D-glycerate <=> 3-Phospho-D-glyceroyl phosphate. Reaction R01512 (OF122_04415), as in step 4 of module M00003.
3. 3-Phospho-D-glyceroyl phosphate <=> D-Glyceraldehyde 3-phosphate. Reaction R01061 (gap, OF122_06695), as in step 5 of module M00003. Alternatively: Reaction R01063 (OF122_06695), as in step 5 of module M00003.
4. D-Glyceraldehyde 3-phosphate <=> Glycerone phosphate. Reaction R01015 (tpiA), as in step 6 of module M00003.
5. D-Glyceraldehyde 3-phosphate + Glycerone phosphate <=> D-Fructose 1,6-bisphosphate. Reaction R01068 (OF122_04410), as in step 7 of module M00003.
6. D-Fructose 1,6-bisphosphate <=> D-Fructose 6-phosphate. Reaction R00762 (OF122_09235, glpX), as in step 8 of module M00003.
7. D-Fructose 6-phosphate + D-Glyceraldehyde 3-phosphate <=> D-Erythrose 4-phosphate + D-Xylulose 5-phosphate. Reaction R01067 (tkt), as in step 8 of module M00004.
8. D-Erythrose 4-phosphate + Glycerone phosphate <=> Sedoheptulose 1,7-bisphosphate. Sedoheptulose 1,7-bisphosphate <=> Glycerone phosphate + D-Erythrose 4-phosphate (R01829, EC 4.1.2.13). Catalysed by fructose-bisphosphate aldolase, class I: OF122_04410.
9. From the product of step 7: D-Erythrose 4-phosphate + D-Fructose 6-phosphate <=> Sedoheptulose 7-phosphate + D-Glyceraldehyde 3-phosphate. Reaction R08575 (fsa), as in step 7 of module M00004.
10. From the product of step 8: Sedoheptulose 1,7-bisphosphate <=> Sedoheptulose 7-phosphate. Sedoheptulose 1,7-bisphosphate + H2O <=> Sedoheptulose 7-phosphate + Orthophosphate (R01845, EC 3.1.3.11, 3.1.3.37). Catalysed by fructose-1,6-bisphosphatase II / sedoheptulose-1,7-bisphosphatase: glpX.
11. Sedoheptulose 7-phosphate + D-Glyceraldehyde 3-phosphate <=> D-Ribose 5-phosphate + D-Xylulose 5-phosphate. Reaction R01641 (tkt), as in step 6 of module M00004.
12. D-Ribose 5-phosphate <=> D-Ribulose 5-phosphate. Reaction R01056 (rpiA), as in step 5 of module M00004.
13. From the product of step 11: D-Xylulose 5-phosphate <=> D-Ribulose 5-phosphate. Reaction R01529 (rpe), as in step 4 of module M00004.
14. D-Ribulose 5-phosphate <=> D-Ribulose 1,5-bisphosphate. Reaction R01523. No gene is listed for this step.

Tetrahydrofolate biosynthesis, GTP => THF (module M00126, partly present)
1. GTP <=> Formamidopyrimidine nucleoside triphosphate. GTP + H2O <=> Formamidopyrimidine nucleoside triphosphate (R00428, EC 3.5.4.16). Catalysed by GTP cyclohydrolase IA: folE (OF122_08825).
2. Formamidopyrimidine nucleoside triphosphate <=> 2,5-Diaminopyrimidine nucleoside triphosphate. Formamidopyrimidine nucleoside triphosphate + H2O <=> 2,5-Diaminopyrimidine nucleoside triphosphate + Formate (R05046, EC 3.5.4.16). Catalysed by GTP cyclohydrolase IA: folE.
3. 2,5-Diaminopyrimidine nucleoside triphosphate <=> 2,5-Diamino-6-(5'-triphosphoryl-3',4'-trihydroxy-2'-oxopentyl)-amino-4-oxopyrimidine (R05048, EC 3.5.4.16). Catalysed by GTP cyclohydrolase IA: folE.
4. 2,5-Diamino-6-(5'-triphosphoryl-3',4'-trihydroxy-2'-oxopentyl)-amino-4-oxopyrimidine <=> 7,8-Dihydroneopterin 3'-triphosphate. 7,8-Dihydroneopterin 3'-triphosphate + H2O <=> 2,5-Diamino-6-(5'-triphosphoryl-3',4'-trihydroxy-2'-oxopentyl)-amino-4-oxopyrimidine (R04639, EC 3.5.4.16). Catalysed by GTP cyclohydrolase IA: folE.
5. 7,8-Dihydroneopterin 3'-triphosphate <=> Dihydroneopterin phosphate. Reaction R04638. No gene is listed for this step.
6. Dihydroneopterin phosphate <=> 7,8-Dihydroneopterin. Reaction R04621. No gene is listed for this step.
- Alternative to steps 5-6: 7,8-Dihydroneopterin 3'-triphosphate <=> 7,8-Dihydroneopterin. 7,8-Dihydroneopterin 3'-triphosphate + 3 H2O <=> 7,8-Dihydroneopterin + 3 Orthophosphate (R04620, EC 3.1.3.1). Catalysed by alkaline phosphatase: OF122_14960; alkaline phosphatase D: OF122_18385.
7. 7,8-Dihydroneopterin <=> 6-(Hydroxymethyl)-7,8-dihydropterin. 7,8-Dihydroneopterin <=> Glycolaldehyde + 6-(Hydroxymethyl)-7,8-dihydropterin (R03504, EC 4.1.2.25). Catalysed by 7,8-dihydroneopterin aldolase/epimerase/oxygenase: folB (OF122_09495).
8. 6-(Hydroxymethyl)-7,8-dihydropterin <=> 6-Hydroxymethyl-7,8-dihydropterin diphosphate. ATP + 6-(Hydroxymethyl)-7,8-dihydropterin <=> AMP + 6-Hydroxymethyl-7,8-dihydropterin diphosphate (R03503, EC 2.7.6.3). Catalysed by 2-amino-4-hydroxy-6-hydroxymethyldihydropteridine diphosphokinase: folK (OF122_09490).
9. From the product of step 7: 6-(Hydroxymethyl)-7,8-dihydropterin <=> Dihydropteroate. 6-(Hydroxymethyl)-7,8-dihydropterin + 4-Aminobenzoate <=> Dihydropteroate + H2O (R03066, EC 2.5.1.15). Catalysed by dihydropteroate synthase: folP (OF122_09500).
10. From the product of step 8: 6-Hydroxymethyl-7,8-dihydropterin diphosphate <=> Dihydropteroate. 6-Hydroxymethyl-7,8-dihydropterin diphosphate + 4-Aminobenzoate <=> Diphosphate + Dihydropteroate (R03067, EC 2.5.1.15). Catalysed by dihydropteroate synthase: folP.
11. Dihydropteroate <=> Dihydrofolate. ATP + Dihydropteroate + L-Glutamate <=> ADP + Orthophosphate + Dihydrofolate (R02237, EC 6.3.2.12, 6.3.2.17). Catalysed by dihydrofolate synthase / folylpolyglutamate synthase: OF122_19285.
12. Dihydrofolate <=> Tetrahydrofolate. Reaction R00936 or R00939. No gene is listed for this step.

Cobalamin biosynthesis, anaerobic, uroporphyrinogen III => sirohydrochlorin => cobyrinate a,c-diamide (module M00924, partly present)
1. Uroporphyrinogen III <=> Precorrin 2. Reaction R03194 (cysG, cobA), as in step 1 of module M00925.
2. Precorrin 2 <=> Sirohydrochlorin. Precorrin 2 + NAD+ <=> Sirohydrochlorin + NADH + H+ (R03947, EC 1.3.1.76). Catalysed by uroporphyrin-III C-methyltransferase / precorrin-2 dehydrogenase / sirohydrochlorin ferrochelatase: cysG.
3. Sirohydrochlorin <=> Cobalt-sirohydrochlorin. Reaction R05807. No gene is listed for this step.
4. Cobalt-sirohydrochlorin <=> Cobalt-factor III. Cobalt-sirohydrochlorin + S-Adenosyl-L-methionine <=> Cobalt-factor III + S-Adenosyl-L-homocysteine (R05808, EC 2.1.1.151). Catalysed by precorrin-2/cobalt-factor-2 C20-methyltransferase: OF122_14315.
5. Cobalt-factor III <=> Cobalt-precorrin 4. S-Adenosyl-L-methionine + Cobalt-factor III + Reduced acceptor <=> S-Adenosyl-L-homocysteine + Cobalt-precorrin 4 + Acceptor (R11580, EC 2.1.1.272). Catalysed by precorrin-3B C17-methyltransferase / cobalt-factor III methyltransferase: cobJ.
6. Cobalt-precorrin 4 <=> Cobalt-precorrin 5A. Cobalt-precorrin 4 + S-Adenosyl-L-methionine <=> Cobalt-precorrin 5A + S-Adenosyl-L-homocysteine (R05810, EC 2.1.1.271). Catalysed by precorrin-4/cobalt-precorrin-4 C11-methyltransferase: cobM.
7. Cobalt-precorrin 5A <=> Cobalt-precorrin 5B. Reaction R07772. No gene is listed for this step.
8. Cobalt-precorrin 5B <=> Cobalt-precorrin 6. Reaction R07773. No gene is listed for this step.
9. Cobalt-precorrin 6 <=> Cobalt-dihydro-precorrin 6. Cobalt-precorrin 6 + NADH + H+ <=> Cobalt-dihydro-precorrin 6 + NAD+ (R05812, EC 1.3.1.106). Catalysed by precorrin-6A/cobalt-precorrin-6A reductase: OF122_17835.
10. Cobalt-dihydro-precorrin 6 <=> Cobalt-precorrin 7. Cobalt-dihydro-precorrin 6 + S-Adenosyl-L-methionine <=> Cobalt-precorrin 7 + S-Adenosyl-L-homocysteine + CO2 (R07774, EC 2.1.1.196). Catalysed by precorrin-6B C5,15-methyltransferase / cobalt-precorrin-6B C5,C15-methyltransferase: cbiE.
11. Cobalt-precorrin 7 <=> Cobalt-precorrin 8. Cobalt-precorrin 7 + S-Adenosyl-L-methionine <=> Cobalt-precorrin 8 + S-Adenosyl-L-homocysteine (R07775, EC 2.1.1.289). Catalysed by precorrin-6B C5,15-methyltransferase / cobalt-precorrin-6B C5,C15-methyltransferase: cbiE.
12. Cobalt-precorrin 8 <=> Cobyrinate (R05814, EC 5.4.99.60). Catalysed by precorrin-8X/cobalt-precorrin-8 methylmutase: OF122_14310.
13. Cobyrinate <=> Cob(II)yrinate a,c diamide. Cobyrinate + 2 L-Glutamine + 2 ATP + 2 H2O <=> Cob(II)yrinate a,c diamide + 2 L-Glutamate + 2 ADP + 2 Orthophosphate (R05815, EC 6.3.5.11). Catalysed by cobyrinic acid a,c-diamide synthase: OF122_17825.

Histidine biosynthesis, PRPP => histidine (module M00026, partly present)
1. 5-Phospho-alpha-D-ribose 1-diphosphate <=> 1-(5-Phospho-D-ribosyl)-ATP. 1-(5-Phospho-D-ribosyl)-ATP + Diphosphate <=> ATP + 5-Phospho-alpha-D-ribose 1-diphosphate (R01071, EC 2.4.2.17). Catalysed by ATP phosphoribosyltransferase: hisG (OF122_16110); ATP phosphoribosyltransferase regulatory subunit: OF122_16115.
2. 1-(5-Phospho-D-ribosyl)-ATP <=> Phosphoribosyl-AMP. 1-(5-Phospho-D-ribosyl)-ATP + H2O <=> Phosphoribosyl-AMP + Diphosphate (R04035, EC 3.6.1.31). Catalysed by phosphoribosyl-ATP pyrophosphohydrolase: OF122_00480.
3. Phosphoribosyl-AMP <=> 5-(5-Phospho-D-ribosylaminoformimino)-1-(5-phosphoribosyl)-imidazole-4-carboxamide. Phosphoribosyl-AMP + H2O <=> 5-(5-Phospho-D-ribosylaminoformimino)-1-(5-phosphoribosyl)-imidazole-4-carboxamide (R04037, EC 3.5.4.19). Catalysed by phosphoribosyl-AMP cyclohydrolase: hisI (OF122_08820).
4. 5-(5-Phospho-D-ribosylaminoformimino)-1-(5-phosphoribosyl)-imidazole-4-carboxamide <=> N-(5'-Phospho-D-1'-ribulosylformimino)-5-amino-1-(5''-phospho-D-ribosyl)-4-imidazolecarboxamide (R04640, EC 5.3.1.16). Catalysed by phosphoribosylformimino-5-aminoimidazole carboxamide ribotide isomerase: hisA (OF122_00490).
5. N-(5'-Phospho-D-1'-ribulosylformimino)-5-amino-1-(5''-phospho-D-ribosyl)-4-imidazolecarboxamide <=> D-erythro-1-(Imidazol-4-yl)glycerol 3-phosphate. N-(5'-Phospho-D-1'-ribulosylformimino)-5-amino-1-(5''-phospho-D-ribosyl)-4-imidazolecarboxamide + L-Glutamine <=> D-erythro-1-(Imidazol-4-yl)glycerol 3-phosphate + 1-(5'-Phosphoribosyl)-5-amino-4-imidazolecarboxamide + L-Glutamate (R04558, EC 4.3.2.10). Catalysed by imidazole glycerol-phosphate synthase subunit HisF: hisF (OF122_00485); imidazole glycerol-phosphate synthase subunit HisH: hisH (OF122_00500).
6. D-erythro-1-(Imidazol-4-yl)glycerol 3-phosphate <=> 3-(Imidazol-4-yl)-2-oxopropyl phosphate. D-erythro-1-(Imidazol-4-yl)glycerol 3-phosphate <=> 3-(Imidazol-4-yl)-2-oxopropyl phosphate + H2O (R03457, EC 4.2.1.19). Catalysed by imidazoleglycerol-phosphate dehydratase: hisB (OF122_00510).
7. 3-(Imidazol-4-yl)-2-oxopropyl phosphate <=> L-Histidinol phosphate. L-Histidinol phosphate + 2-Oxoglutarate <=> 3-(Imidazol-4-yl)-2-oxopropyl phosphate + L-Glutamate (R03243, EC 2.6.1.9). Catalysed by histidinol-phosphate aminotransferase: OF122_02520, hisC (OF122_03085).
8. L-Histidinol phosphate <=> L-Histidinol. Reaction R03013. No gene is listed for this step.
9. L-Histidinol <=> L-Histidinal. L-Histidinol + NAD+ <=> L-Histidinal + NADH + H+ (R03012, EC 1.1.1.23). Catalysed by histidinol dehydrogenase: hisD (OF122_16350).
10. L-Histidinal <=> L-Histidine. L-Histidinal + H2O + NAD+ <=> L-Histidine + NADH + H+ (R01163, EC 1.1.1.23). Catalysed by histidinol dehydrogenase: hisD.

Heme biosynthesis, plants and bacteria, glutamate => heme (module M00121, partly present)
1. L-Glutamate <=> L-Glutamyl-tRNA(Glu). tRNA(Glu) + L-Glutamate + ATP <=> L-Glutamyl-tRNA(Glu) + Diphosphate + AMP (R05578, EC 6.1.1.17). Catalysed by glutamyl-tRNA synthetase: gltX (OF122_11000), gltX (OF122_14480).
2. L-Glutamyl-tRNA(Glu) <=> (S)-4-Amino-5-oxopentanoate. Reaction R04109. No gene is listed for this step.
3. (S)-4-Amino-5-oxopentanoate <=> 5-Aminolevulinate. Reaction R02272. No gene is listed for this step.
4. 5-Aminolevulinate <=> Porphobilinogen. 2 5-Aminolevulinate <=> Porphobilinogen + 2 H2O (R00036, EC 4.2.1.24). Catalysed by porphobilinogen synthase: hemB (OF122_11845).
5. Porphobilinogen <=> Hydroxymethylbilane. 4 Porphobilinogen + H2O <=> Hydroxymethylbilane + 4 Ammonia (R00084, EC 2.5.1.61). Catalysed by hydroxymethylbilane synthase: hemC (OF122_01040).
6. Hydroxymethylbilane <=> Uroporphyrinogen III. Hydroxymethylbilane <=> Uroporphyrinogen III + H2O (R03165, EC 4.2.1.75). Catalysed by uroporphyrinogen-III synthase: OF122_01035.
7. Uroporphyrinogen III <=> Coproporphyrinogen III. Uroporphyrinogen III <=> Coproporphyrinogen III + 4 CO2 (R03197, EC 4.1.1.37). Catalysed by uroporphyrinogen decarboxylase: hemE (OF122_00585).
8. Coproporphyrinogen III <=> Protoporphyrinogen IX. Coproporphyrinogen III + Oxygen <=> Protoporphyrinogen IX + 2 CO2 + 2 H2O (R03220, EC 1.3.3.3). Catalysed by coproporphyrinogen III oxidase: hemF (OF122_05895). Alternatively: Coproporphyrinogen III + 2 S-Adenosyl-L-methionine <=> Protoporphyrinogen IX + 2 CO2 + 2 L-Methionine + 2 5'-Deoxyadenosine (R06895, EC 1.3.98.3). Catalysed by oxygen-independent coproporphyrinogen III oxidase: hemN (OF122_14100).
9. Protoporphyrinogen IX <=> Protoporphyrin. Protoporphyrinogen IX + 3 Acceptor <=> Protoporphyrin + 3 Reduced acceptor (R12605, EC 1.3.99.-). Catalysed by protoporphyrinogen IX oxidase: hemJ (OF122_00590), OF122_09100.
10. Protoporphyrin <=> Heme. Protoporphyrin + Fe2+ <=> Heme + 2 H+ (R00310, EC 4.98.1.1). Catalysed by protoporphyrin/coproporphyrin ferrochelatase: hemH (OF122_03870).

Cobalamin biosynthesis, cobyrinate a,c-diamide => cobalamin (module M00122, partly present)
1. Cob(II)yrinate a,c diamide <=> Adenosyl cobyrinate a,c diamide. 2 ATP + 2 Cob(II)yrinate a,c diamide + [Reduced NADPH---hemoprotein reductase] <=> 2 Triphosphate + 2 Adenosyl cobyrinate a,c diamide + [Oxidized NADPH---hemoprotein reductase] (R12184, EC 2.5.1.17). Catalysed by cob(I)alamin adenosyltransferase: OF122_02940; cob(I)alamin adenosyltransferase: cobO (OF122_17860).
2. Adenosyl cobyrinate a,c diamide <=> Adenosyl cobyrinate hexaamide. Adenosyl cobyrinate a,c diamide + 4 L-Glutamine + 4 ATP + 4 H2O <=> Adenosyl cobyrinate hexaamide + 4 L-Glutamate + 4 Orthophosphate + 4 ADP (R05225, EC 6.3.5.10). Catalysed by adenosylcobyric acid synthase: OF122_17820.
3. Adenosyl cobyrinate hexaamide <=> Adenosyl cobinamide. ATP + Adenosyl cobyrinate hexaamide + (R)-1-Aminopropan-2-ol <=> ADP + Orthophosphate + Adenosyl cobinamide (R07302, EC 6.3.1.10). Catalysed by adenosylcobinamide-phosphate synthase: cbiB (OF122_17815).
4. Adenosyl cobinamide <=> Adenosyl cobinamide phosphate. Adenosyl cobinamide + ATP <=> Adenosyl cobinamide phosphate + ADP (R05221, EC 2.7.1.156). Catalysed by adenosylcobinamide kinase / adenosylcobinamide-phosphate guanylyltransferase: cobU (OF122_17810). Alternatively: Adenosyl cobinamide + GTP <=> Adenosyl cobinamide phosphate + GDP (R06558, EC 2.7.1.156). Catalysed by adenosylcobinamide kinase / adenosylcobinamide-phosphate guanylyltransferase: cobU.
- Alternative to steps 3-4: Adenosyl cobyrinate hexaamide <=> Adenosyl cobinamide phosphate. Adenosyl cobyrinate hexaamide + D-1-Aminopropan-2-ol O-phosphate + ATP <=> Adenosyl cobinamide phosphate + ADP + Orthophosphate (R06529, EC 6.3.1.10). Catalysed by adenosylcobinamide-phosphate synthase: cbiB.
5. Adenosyl cobinamide phosphate <=> Adenosine-GDP-cobinamide. Adenosyl cobinamide phosphate + GTP <=> Adenosine-GDP-cobinamide + Diphosphate (R05222, EC 2.7.7.62). Catalysed by adenosylcobinamide kinase / adenosylcobinamide-phosphate guanylyltransferase: cobU.
6. New starting compound: Dimethylbenzimidazole <=> N1-(5-Phospho-alpha-D-ribosyl)-5,6-dimethylbenzimidazole. Nicotinate D-ribonucleotide + Dimethylbenzimidazole <=> Nicotinate + N1-(5-Phospho-alpha-D-ribosyl)-5,6-dimethylbenzimidazole + H+ (R04148, EC 2.4.2.21). Catalysed by nicotinate-nucleotide--dimethylbenzimidazole phosphoribosyltransferase: cobT (OF122_14535).
7. N1-(5-Phospho-alpha-D-ribosyl)-5,6-dimethylbenzimidazole <=> alpha-Ribazole. Reaction R04594. No gene is listed for this step.
8. Adenosine-GDP-cobinamide + alpha-Ribazole <=> Cobamide coenzyme. Cobamide coenzyme + GMP <=> Adenosine-GDP-cobinamide + alpha-Ribazole (R05223, EC 2.7.8.26). Catalysed by adenosylcobinamide-GDP ribazoletransferase: OF122_14540.

Riboflavin biosynthesis, plants and bacteria, GTP => riboflavin/FMN/FAD (module M00125, partly present)
1. GTP <=> 2,5-Diamino-6-(5-phospho-D-ribosylamino)pyrimidin-4(3H)-one. GTP + 4 H2O <=> Formate + 2,5-Diamino-6-(5-phospho-D-ribosylamino)pyrimidin-4(3H)-one + 2 Orthophosphate (R00425, EC 3.5.4.25). Catalysed by 3,4-dihydroxy 2-butanone 4-phosphate synthase / GTP cyclohydrolase II: ribB (OF122_15465).
2. 2,5-Diamino-6-(5-phospho-D-ribosylamino)pyrimidin-4(3H)-one <=> 5-Amino-6-(5'-phosphoribosylamino)uracil. 2,5-Diamino-6-(5-phospho-D-ribosylamino)pyrimidin-4(3H)-one + H2O <=> 5-Amino-6-(5'-phosphoribosylamino)uracil + Ammonia (R03459, EC 3.5.4.26). Catalysed by diaminohydroxyphosphoribosylaminopyrimidine deaminase / 5-amino-6-(5-phosphoribosylamino)uracil reductase: ribD (OF122_11810).
3. 5-Amino-6-(5'-phosphoribosylamino)uracil <=> 5-Amino-6-(5'-phospho-D-ribitylamino)uracil. 5-Amino-6-(5'-phospho-D-ribitylamino)uracil + NADP+ <=> 5-Amino-6-(5'-phosphoribosylamino)uracil + NADPH + H+ (R03458, EC 1.1.1.193). Catalysed by diaminohydroxyphosphoribosylaminopyrimidine deaminase / 5-amino-6-(5-phosphoribosylamino)uracil reductase: ribD.
4. 5-Amino-6-(5'-phospho-D-ribitylamino)uracil <=> 5-Amino-6-(1-D-ribitylamino)uracil. Reaction R07280. No gene is listed for this step.
5. New starting compound: D-Ribulose 5-phosphate <=> L-3,4-Dihydroxybutan-2-one 4-phosphate. D-Ribulose 5-phosphate <=> L-3,4-Dihydroxybutan-2-one 4-phosphate + Formate (R07281, EC 4.1.99.12). Catalysed by 3,4-dihydroxy 2-butanone 4-phosphate synthase / GTP cyclohydrolase II: ribB.
6. 5-Amino-6-(1-D-ribitylamino)uracil + L-3,4-Dihydroxybutan-2-one 4-phosphate <=> 6,7-Dimethyl-8-(D-ribityl)lumazine. 5-Amino-6-(1-D-ribitylamino)uracil + L-3,4-Dihydroxybutan-2-one 4-phosphate <=> 6,7-Dimethyl-8-(D-ribityl)lumazine + 2 H2O + Orthophosphate (R04457, EC 2.5.1.78). Catalysed by 6,7-dimethyl-8-ribityllumazine synthase: OF122_11800.
7. 6,7-Dimethyl-8-(D-ribityl)lumazine <=> Riboflavin. 2 6,7-Dimethyl-8-(D-ribityl)lumazine <=> Riboflavin + 5-Amino-6-(1-D-ribitylamino)uracil (R00066, EC 2.5.1.9). Catalysed by riboflavin synthase: OF122_11805.
8. Riboflavin <=> FMN. ATP + Riboflavin <=> ADP + FMN (R00549, EC 2.7.1.26). Catalysed by riboflavin kinase / FMN adenylyltransferase: OF122_16055.
9. FMN <=> FAD. ATP + FMN <=> Diphosphate + FAD (R00161, EC 2.7.7.2). Catalysed by riboflavin kinase / FMN adenylyltransferase: OF122_16055.

Deoxyribonucleotide biosynthesis, ADP/GDP/CDP/UDP => dATP/dGTP/dCTP/dUTP (module M00053, partly present)
1. ADP <=> dADP. dADP + Thioredoxin disulfide + H2O <=> Thioredoxin + ADP (R02017, EC 1.17.4.1). Catalysed by ribonucleoside-diphosphate reductase alpha chain: OF122_09940.
2. dADP <=> dATP. ATP + dADP <=> ADP + dATP (R01137, EC 2.7.4.6). Catalysed by nucleoside-diphosphate kinase: ndk.
3. New starting compound: GDP <=> dGDP. dGDP + Thioredoxin disulfide + H2O <=> GDP + Thioredoxin (R02019, EC 1.17.4.1). Catalysed by ribonucleoside-diphosphate reductase alpha chain: OF122_09940.
4. dGDP <=> dGTP. ATP + dGDP <=> ADP + dGTP (R01857, EC 2.7.4.6). Catalysed by nucleoside-diphosphate kinase: ndk.
5. New starting compound: CDP <=> dCDP. dCDP + Thioredoxin disulfide + H2O <=> Thioredoxin + CDP (R02024, EC 1.17.4.1). Catalysed by ribonucleoside-diphosphate reductase alpha chain: OF122_09940.
6. dCDP <=> dCTP. ATP + dCDP <=> ADP + dCTP (R02326, EC 2.7.4.6). Catalysed by nucleoside-diphosphate kinase: ndk.
7. New starting compound: UDP <=> dUDP. dUDP + Thioredoxin disulfide + H2O <=> Thioredoxin + UDP (R02018, EC 1.17.4.1). Catalysed by ribonucleoside-diphosphate reductase alpha chain: OF122_09940.
8. dUDP <=> dUTP. ATP + dUDP <=> ADP + dUTP (R02331, EC 2.7.4.6). Catalysed by nucleoside-diphosphate kinase: ndk.

Pimeloyl-ACP biosynthesis, BioC-BioH pathway, malonyl-ACP => pimeloyl-ACP (module M00572, partly present)
1. Malonyl-[acyl-carrier protein] <=> Malonyl-[acp] methyl ester. Reaction R09543. No gene is listed for this step.
2. Malonyl-[acp] methyl ester <=> 3-Ketoglutaryl-[acp] methyl ester. Malonyl-[acp] methyl ester + Malonyl-[acyl-carrier protein] <=> 3-Ketoglutaryl-[acp] methyl ester + CO2 + Acyl-carrier protein (R10115, EC 2.3.1.179, 2.3.1.41). Catalysed by 3-oxoacyl-[acyl-carrier-protein] synthase I: fabB; 3-oxoacyl-[acyl-carrier-protein] synthase II: fabF.
3. 3-Ketoglutaryl-[acp] methyl ester <=> 3-Hydroxyglutaryl-[acp] methyl ester. 3-Ketoglutaryl-[acp] methyl ester + NADPH + H+ <=> 3-Hydroxyglutaryl-[acp] methyl ester + NADP+ (R10116, EC 1.1.1.100). Catalysed by 3-oxoacyl-[acyl-carrier protein] reductase: fabG.
4. 3-Hydroxyglutaryl-[acp] methyl ester <=> Enoylglutaryl-[acp] methyl ester. 3-Hydroxyglutaryl-[acp] methyl ester <=> Enoylglutaryl-[acp] methyl ester + H2O (R10117, EC 4.2.1.59). Catalysed by 3-hydroxyacyl-[acyl-carrier-protein] dehydratase: fabZ.
5. Enoylglutaryl-[acp] methyl ester <=> Glutaryl-[acp] methyl ester. Enoylglutaryl-[acp] methyl ester + NADPH + H+ <=> Glutaryl-[acp] methyl ester + NADP+ (R10118, EC 1.3.1.10). Catalysed by enoyl-[acyl-carrier protein] reductase I: fabI.
6. Glutaryl-[acp] methyl ester <=> 3-Ketopimeloyl-[acp] methyl ester. Glutaryl-[acp] methyl ester + Malonyl-[acyl-carrier protein] <=> 3-Ketopimeloyl-[acp] methyl ester + CO2 + Acyl-carrier protein (R10119, EC 2.3.1.179, 2.3.1.41). Catalysed by 3-oxoacyl-[acyl-carrier-protein] synthase I: fabB; 3-oxoacyl-[acyl-carrier-protein] synthase II: fabF.
7. 3-Ketopimeloyl-[acp] methyl ester <=> 3-Hydroxypimeloyl-[acp] methyl ester. 3-Ketopimeloyl-[acp] methyl ester + NADPH + H+ <=> 3-Hydroxypimeloyl-[acp] methyl ester + NADP+ (R10120, EC 1.1.1.100). Catalysed by 3-oxoacyl-[acyl-carrier protein] reductase: fabG.
8. 3-Hydroxypimeloyl-[acp] methyl ester <=> Enoylpimeloyl-[acp] methyl ester. 3-Hydroxypimeloyl-[acp] methyl ester <=> Enoylpimeloyl-[acp] methyl ester + H2O (R10121, EC 4.2.1.59). Catalysed by 3-hydroxyacyl-[acyl-carrier-protein] dehydratase: fabZ.
9. Enoylpimeloyl-[acp] methyl ester <=> Pimeloyl-[acyl-carrier protein] methyl ester. Enoylpimeloyl-[acp] methyl ester + NADPH + H+ <=> Pimeloyl-[acyl-carrier protein] methyl ester + NADP+ (R10122, EC 1.3.1.10). Catalysed by enoyl-[acyl-carrier protein] reductase I: fabI.
10. Pimeloyl-[acyl-carrier protein] methyl ester <=> Pimeloyl-[acyl-carrier protein]. Reaction R09725. No gene is listed for this step.

Leucine degradation, leucine => acetoacetate + acetyl-CoA (module M00036, partly present)
1. L-Leucine <=> 4-Methyl-2-oxopentanoate. L-Leucine + 2-Oxoglutarate <=> 4-Methyl-2-oxopentanoate + L-Glutamate (R01090, EC 2.6.1.42). Catalysed by branched-chain amino acid aminotransferase: OF122_06060.
2. 4-Methyl-2-oxopentanoate + Enzyme N6-(lipoyl)lysine => [Dihydrolipoyllysine-residue (2-methylpropanoyl)transferase] S-(3-methylbutanoyl)dihydrolipoyllysine. 4-Methyl-2-oxopentanoate + Thiamin diphosphate <=> 3-Methyl-1-hydroxybutyl-ThPP + CO2 (R07601, EC 1.2.4.4). Catalysed by 2-oxoisovalerate dehydrogenase E1 component subunit alpha: OF122_12025; 2-oxoisovalerate dehydrogenase E1 component subunit beta: OF122_12020. Then: 3-Methyl-1-hydroxybutyl-ThPP + Enzyme N6-(lipoyl)lysine <=> [Dihydrolipoyllysine-residue (2-methylpropanoyl)transferase] S-(3-methylbutanoyl)dihydrolipoyllysine + Thiamin diphosphate (R07602, EC 1.2.4.4). Catalysed by 2-oxoisovalerate dehydrogenase E1 component subunit alpha: OF122_12025; 2-oxoisovalerate dehydrogenase E1 component subunit beta: OF122_12020.
3. [Dihydrolipoyllysine-residue (2-methylpropanoyl)transferase] S-(3-methylbutanoyl)dihydrolipoyllysine <=> 3-Methylbutanoyl-CoA + Enzyme N6-(dihydrolipoyl)lysine. 3-Methylbutanoyl-CoA + Enzyme N6-(dihydrolipoyl)lysine <=> CoA + [Dihydrolipoyllysine-residue (2-methylpropanoyl)transferase] S-(3-methylbutanoyl)dihydrolipoyllysine (R04097, EC 2.3.1.168). Catalysed by 2-oxoisovalerate dehydrogenase E2 component (dihydrolipoyl transacylase): OF122_12015.
4. Enzyme N6-(dihydrolipoyl)lysine <=> Enzyme N6-(lipoyl)lysine. Reaction R07618 (lpdA), as in step 6 of module M00009.
5. From the product of step 3: 3-Methylbutanoyl-CoA <=> 3-Methylcrotonyl-CoA. 3-Methylbutanoyl-CoA + FAD <=> 3-Methylcrotonyl-CoA + FADH2 (R04095, EC 1.3.8.4). Catalysed by isovaleryl-CoA dehydrogenase: OF122_12010.
6. 3-Methylcrotonyl-CoA <=> 3-Methylglutaconyl-CoA. ATP + 3-Methylcrotonyl-CoA + HCO3- <=> ADP + Orthophosphate + 3-Methylglutaconyl-CoA (R04138, EC 6.4.1.4). Catalysed by 3-methylcrotonyl-CoA carboxylase alpha subunit: OF122_12000; 3-methylcrotonyl-CoA carboxylase beta subunit: OF122_12005.
7. 3-Methylglutaconyl-CoA <=> (S)-3-Hydroxy-3-methylglutaryl-CoA. Reaction R02085. No gene is listed for this step.
8. (S)-3-Hydroxy-3-methylglutaryl-CoA <=> Acetoacetate. Reaction R01360. No gene is listed for this step.

Methionine biosynthesis, aspartate => homoserine => methionine (module M00017, partly present)
1. L-Aspartate <=> 4-Phospho-L-aspartate. Reaction R00480 (OF122_03365, OF122_18730), as in step 1 of module M00016.
2. 4-Phospho-L-aspartate <=> L-Aspartate 4-semialdehyde. Reaction R02291 (OF122_01135), as in step 2 of module M00016.
3. L-Aspartate 4-semialdehyde <=> L-Homoserine. L-Homoserine + NAD+ <=> L-Aspartate 4-semialdehyde + NADH + H+ (R01773, EC 1.1.1.3). Catalysed by homoserine dehydrogenase: OF122_11635. Alternatively: L-Homoserine + NADP+ <=> L-Aspartate 4-semialdehyde + NADPH + H+ (R01775, EC 1.1.1.3). Catalysed by homoserine dehydrogenase: OF122_11635.
4. L-Homoserine <=> O-Succinyl-L-homoserine. Succinyl-CoA + L-Homoserine <=> CoA + O-Succinyl-L-homoserine (R01777, EC 2.3.1.46). Catalysed by homoserine O-succinyltransferase/O-acetyltransferase: metA (OF122_08260).
5. O-Succinyl-L-homoserine <=> L-Cystathionine. Reaction R03260. No gene is listed for this step.
6. From the product of step 3: L-Homoserine <=> O-Phospho-L-homoserine. Reaction R01771. No gene is listed for this step.
7. O-Phospho-L-homoserine <=> L-Cystathionine. Reaction R13363. No gene is listed for this step.
8. L-Cystathionine <=> L-Homocysteine. L-Cystathionine + H2O <=> L-Homocysteine + Ammonia + Pyruvate (R01286, EC 4.4.1.13). Catalysed by cysteine-S-conjugate beta-lyase: metC (OF122_11415).
9. L-Homocysteine <=> L-Methionine. 5-Methyltetrahydrofolate + L-Homocysteine <=> Tetrahydrofolate + L-Methionine (R00946, EC 2.1.1.13). Catalysed by 5-methyltetrahydrofolate--homocysteine methyltransferase: metH (OF122_05430).

C5 isoprenoid biosynthesis, non-mevalonate pathway (module M00096, partly present)
1. D-Glyceraldehyde 3-phosphate + Pyruvate <=> 1-Deoxy-D-xylulose 5-phosphate. Pyruvate + D-Glyceraldehyde 3-phosphate <=> 1-Deoxy-D-xylulose 5-phosphate + CO2 (R05636, EC 2.2.1.7). Catalysed by 1-deoxy-D-xylulose-5-phosphate synthase: dxs (OF122_04245).
2. 1-Deoxy-D-xylulose 5-phosphate <=> 2-C-Methyl-D-erythritol 4-phosphate. Reaction R05688. No gene is listed for this step.
3. 2-C-Methyl-D-erythritol 4-phosphate <=> 4-(Cytidine 5'-diphospho)-2-C-methyl-D-erythritol. 2-C-Methyl-D-erythritol 4-phosphate + CTP <=> 4-(Cytidine 5'-diphospho)-2-C-methyl-D-erythritol + Diphosphate (R05633, EC 2.7.7.60). Catalysed by 2-C-methyl-D-erythritol 4-phosphate cytidylyltransferase / 2-C-methyl-D-erythritol 2,4-cyclodiphosphate synthase: OF122_10785.
4. 4-(Cytidine 5'-diphospho)-2-C-methyl-D-erythritol <=> 2-Phospho-4-(cytidine 5'-diphospho)-2-C-methyl-D-erythritol. 4-(Cytidine 5'-diphospho)-2-C-methyl-D-erythritol + ATP <=> 2-Phospho-4-(cytidine 5'-diphospho)-2-C-methyl-D-erythritol + ADP (R05634, EC 2.7.1.148). Catalysed by 4-diphosphocytidyl-2-C-methyl-D-erythritol kinase: OF122_15695.
5. 2-Phospho-4-(cytidine 5'-diphospho)-2-C-methyl-D-erythritol <=> 2-C-Methyl-D-erythritol 2,4-cyclodiphosphate. 2-Phospho-4-(cytidine 5'-diphospho)-2-C-methyl-D-erythritol <=> 2-C-Methyl-D-erythritol 2,4-cyclodiphosphate + CMP (R05637, EC 4.6.1.12). Catalysed by 2-C-methyl-D-erythritol 4-phosphate cytidylyltransferase / 2-C-methyl-D-erythritol 2,4-cyclodiphosphate synthase: OF122_10785.
6. 2-C-Methyl-D-erythritol 2,4-cyclodiphosphate <=> 1-Hydroxy-2-methyl-2-butenyl 4-diphosphate. 2-C-Methyl-D-erythritol 2,4-cyclodiphosphate + 2 Reduced ferredoxin <=> 1-Hydroxy-2-methyl-2-butenyl 4-diphosphate + H2O + 2 Oxidized ferredoxin (R08689, EC 1.17.7.1). Catalysed by (E)-4-hydroxy-3-methylbut-2-enyl-diphosphate synthase: ispG (OF122_02745). Alternatively: 1-Hydroxy-2-methyl-2-butenyl 4-diphosphate + H2O + Oxidized flavodoxin <=> 2-C-Methyl-D-erythritol 2,4-cyclodiphosphate + Reduced flavodoxin (R10859, EC 1.17.7.3). Catalysed by (E)-4-hydroxy-3-methylbut-2-enyl-diphosphate synthase: ispG.
7. 1-Hydroxy-2-methyl-2-butenyl 4-diphosphate <=> Isopentenyl diphosphate. 1-Hydroxy-2-methyl-2-butenyl 4-diphosphate + 2 Reduced ferredoxin + 2 H+ <=> Isopentenyl diphosphate + 2 Oxidized ferredoxin + H2O (R05884, EC 1.17.7.4). Catalysed by 4-hydroxy-3-methylbut-2-en-1-yl diphosphate reductase: ispH (OF122_15620).
8. Isopentenyl diphosphate <=> Dimethylallyl diphosphate. Reaction R01123. No gene is listed for this step.

Ubiquinone biosynthesis, O2-independent, prokaryotes, chorismate (+ polyprenyl-PP) => ubiquinol (module M00989, partly present)
1. Chorismate <=> 4-Hydroxybenzoate. Reaction R01302. No gene is listed for this step.
2. 4-Hydroxybenzoate + all-trans-Polyprenyl diphosphate <=> 4-Hydroxy-3-polyprenylbenzoate. all-trans-Polyprenyl diphosphate + 4-Hydroxybenzoate <=> 4-Hydroxy-3-polyprenylbenzoate + Diphosphate (R05000, EC 2.5.1.39). Catalysed by 4-hydroxybenzoate polyprenyltransferase: ubiA (OF122_15975).
3. 4-Hydroxy-3-polyprenylbenzoate <=> 2-Polyprenylphenol. 2-Polyprenylphenol + CO2 <=> 4-Hydroxy-3-polyprenylbenzoate (R04985, EC 4.1.1.98). Catalysed by 4-hydroxy-3-polyprenylbenzoate decarboxylase: OF122_14115; flavin prenyltransferase: OF122_14110.
